Cardiolipin Biosynthesis CL(16:0/18:0/18:0/i-24:0) (SMP0238060)

Organism: Homo sapiens
Category: Metabolite Pathway / Metabolic

Description:
Cardiolipin (CL) is an important component of the inner mitochondrial membrane where it constitutes about 20% of the total lipid composition. It is essential for the optimal function of numerous enzymes that are involved in mitochondrial energy metabolism (Wikipedia). Cardiolipin biosynthesis occurs mainly in the mitochondria, but there also exists an alternative synthesis route for CDP-diacylglycerol that takes place in the endoplasmic reticulum. This second route may supplement this pathway. All membrane-localized enzymes are coloured dark green in the image. First, dihydroxyacetone phosphate (or glycerone phosphate) from glycolysis is used by the cytosolic enzyme glycerol-3-phosphate dehydrogenase [NAD(+)] to synthesize sn-glycerol 3-phosphate. Second, the mitochondrial outer membrane enzyme glycerol-3-phosphate acyltransferase esterifies an acyl-group to the sn-1 position of sn-glycerol 3-phosphate to form 1-acyl-sn-glycerol 3-phosphate (lysophosphatidic acid or LPA). Third, the enzyme 1-acyl-sn-glycerol-3-phosphate acyltransferase converts LPA into phosphatidic acid (PA or 1,2-diacyl-sn-glycerol 3-phosphate) by esterifying an acyl-group to the sn-2 position of the glycerol backbone. PA is then transferred to the inner mitochondrial membrane to continue cardiolipin synthesis. Fourth, magnesium-dependent phosphatidate cytidylyltransferase catalyzes the conversion of PA into CDP-diacylglycerol. Fifth, CDP-diacylglycerol--glycerol-3-phosphate 3-phosphatidyltransferase synthesizes phosphatidylglycerophosphate (PGP). Sixth, phosphatidylglycerophosphatase and protein-tyrosine phosphatase dephosphorylates PGP to form phosphatidylglycerol (PG). Last, cardiolipin synthase catalyzes the synthesis of cardiolipin by transferring a phosphatidyl group from a second CDP-diacylglycerol to PG. It requires a divalent metal cation cofactor.

Reactions among these elements:
1. Dihydroxyacetone phosphate + NADH => Glycerol 3-phosphate + NAD; catalyst: Glycerol-3-phosphate dehydrogenase [NAD(+)], cytoplasmic (GPD1)
2. LysoPA(16:0/0:0) + Stearoyl-CoA => PA(16:0/18:0) + Coenzyme A; catalyst: 1-Acyl-sn-glycerol-3-phosphate acyltransferase epsilon (AGPAT5)
3. Cytidine triphosphate + PA(16:0/18:0) => Pyrophosphate + CDP-DG(16:0/18:0); catalyst: Phosphatidate cytidylyltransferase 2 (CDS2)
4. CDP-DG(16:0/18:0) + Glycerol 3-phosphate => PGP(16:0/18:0) + Cytidine monophosphate; catalyst: CDP-diacylglycerol--glycerol-3-phosphate 3-phosphatidyltransferase, mitochondrial (PGS1)

Proteins:
Glycerol-3-phosphate dehydrogenase [NAD(+)], cytoplasmic (GPD1, P21695); 1-Acyl-sn-glycerol-3-phosphate acyltransferase epsilon (AGPAT5, Q9NUQ2); Phosphatidate cytidylyltransferase 2 (CDS2, O95674); CDP-diacylglycerol--glycerol-3-phosphate 3-phosphatidyltransferase, mitochondrial (PGS1, Q32NB8); Phosphatidylglycerophosphatase and protein-tyrosine phosphatase 1 (PTPMT1, Q8WUK0); Cardiolipin synthase (CRLS1, Q9UJA2); Glycerol-3-phosphate acyltransferase

Genes in the diagram:
GPAM

Metabolites:
CDP-DG(16:0/18:0); Coenzyme A; Cytidine monophosphate; Cytidine triphosphate; Dihydroxyacetone phosphate; Glycerol 3-phosphate; Hydrogen Ion; LysoPA(16:0/0:0); NAD; NADH; PA(16:0/18:0); PG(16:0/16:0); PGP(16:0/18:0); Phosphate; Pyrophosphate; Stearoyl-CoA; Water

References:
PMID 16678169, PMID 21173190, PMID 22409430, PMID 16460752, PMID 24549054, PMID 7772607, PMID 14702039, PMID 17974005